One subsystem of AGORA2 Citrobacter freundii str ballerup 7851 39, a genome-scale metabolic model of Citrobacter freundii str ballerup 7851 39, version 2.01: 14 reactions and 13 genes.

1. 5aizc decarboxylase, EC 4.1.1.21
   5-amino-1-(5-phospho-D-ribosyl)imidazole-4-carboxylate + proton -> 5-amino-1-(5-phospho-D-ribosyl)imidazole + Carbon dioxide  (cytosol)
   Genes: (CFB_RS01385 and CFB_RS01390) or CFB_RS01385 or CFB_RS01390

2. 5-Hydroxyisourate amidohydrolase
   5-Hydroxyisourate + Water <-> 5-Hydroxy-2-oxo-4-ureido-2,5-dihydro-1H-imidazole-5-carboxylate + proton  (cytosol)
   Genes: CFB_RS04045 or WP_019076460.1

3. Adenosine Deaminase, EC 3.5.4.4
   Adenosine + Water + proton -> Inosine + Ammonium  (cytosol)
   Genes: CFB_RS06375 or WP_016156440.1

4. Purine-Nucleoside Phosphorylase (Inosine), EC 2.4.2.1, 2.4.2.15
   Inosine + hydrogenphosphate <-> Hypoxanthine + alpha-D-Ribose 1-phosphate  (cytosol)
   Genes: CFB_RS22400 or deoD [WP_000224864.1]

5. Purine-Nucleoside Phosphorylase (Deoxyinosine), EC 2.4.2.1, 2.4.2.4
   Deoxyinosine + hydrogenphosphate <-> 2-Deoxy-D-ribose 1-phosphate + Hypoxanthine  (cytosol)
   Genes: CFB_RS22400 or deoD [WP_000224864.1]

6. Purine-Nucleoside Phosphorylase (Deoxyadenosine), EC 2.4.2.1
   2-deoxyadenosine + hydrogenphosphate <-> 2-Deoxy-D-ribose 1-phosphate + Adenine  (cytosol)
   Genes: CFB_RS22400 or deoD [WP_000224864.1]

7. Purine-Nucleoside Phosphorylase (Deoxyguanosine), EC 2.4.2.1, 2.4.2.4
   Deoxyguanosine + hydrogenphosphate <-> 2-Deoxy-D-ribose 1-phosphate + Guanine  (cytosol)
   Genes: CFB_RS22400 or deoD [WP_000224864.1]

8. Guanine Deaminase, EC 3.5.4.3
   Guanine + Water + proton -> Ammonium + Xanthine  (cytosol)
   Genes: CFB_RS06375 or WP_016156440.1

9. Xanthine phosphoribosyltransferase, reversible, EC 2.4.2.22, 2.4.2.8
   Diphosphate + Xanthosine 5-phosphate <-> 5-Phospho-alpha-D-ribose 1-diphosphate + Xanthine  (cytosol)
   Genes: CFB_RS23155

10. Purine-Nucleoside Phosphorylase (Guanosine), EC 2.4.2.1, 2.4.2.15
   Guanosine + hydrogenphosphate <-> Guanine + alpha-D-Ribose 1-phosphate  (cytosol)
   Genes: CFB_RS22400 or deoD [WP_000224864.1]

11. Purine nucleoside:orthophosphate ribosyltransferase
   Nebularine + hydrogenphosphate <-> Purine + alpha-D-Ribose 1-phosphate  (cytosol)
   Genes: deoD [WP_000224864.1]

12. adenosine hydrolase, EC 3.2.2.8
   Adenosine + Water -> Adenine + D-ribose  (cytosol)
   Genes: CFB_RS22615

13. Allantoate amidinohydrolase, EC 3.5.3.4
   allantoate + Water <-> (-)-Ureidoglycolate + Urea  (cytosol)
   Genes: WP_019076329.1

14. 5-Nucleotidase (IMP), EC 3.1.3.5, 3.1.3.99
   Water + IMP -> Inosine + hydrogenphosphate  (cytosol)
   Genes: CFB_RS01245 or CFB_RS17705

Subsystem: Purine catabolism